Yersinia_pestis_Pestoides_F_SEED_model (yw595/SEED): KDO2-Lipid A biosynthesis
Organism: Yersinia pestis Pestoides F
15 reactions and 14 genes.

- UDP-N-acetylglucosamine + HMA -> UDP-3-O-(beta-hydroxymyristoyl)-N-acetylglucosamine + ACP in the cytosol. (R)-3-Hydroxytetradecanoly-[acyl-carrier-protein]:UDP-N-acetyl- (EC 2.3.1.129), encoded by peg.1720.
- H2O + UDP-3-O-(beta-hydroxymyristoyl)-N-acetylglucosamine <-> Acetate + UDP-3-O-(beta-hydroxymyristoyl)-D-glucosamine in the cytosol. UDP-3-O-acetylglucosamine deacetylase (EC 3.5.1.-), encoded by peg.3038.
- UDP-3-O-(beta-hydroxymyristoyl)-D-glucosamine + HMA -> H+ + UDP-2,3-bis(3-hydroxytetradecanoyl)glucosamine + ACP in the cytosol. UDP-3-O-(3-hydroxymyristoyl)glucosamine acyltransferase (EC 2.3.1.-), encoded by peg.1722.
- UDP-2,3-bis(3-hydroxytetradecanoyl)glucosamine + Lipid X <-> UDP + Lipid A disaccharide in the cytosol. UDP-2,3-bis(3-hydroxytetradecanoyl)-beta-D-glucosamine:2,3-bis-(3- (EC 2.4.1.182), encoded by peg.1719.
- ATP + Lipid A disaccharide <-> ADP + Lipid IV(A) in the cytosol. ATP:2,3,2',3'-tetrakis(3-hydroxytetradecanoyl)-D-glucosaminyl-beta- (EC 2.7.1.130), encoded by peg.2311.
- CMP-KDO + Lipid IV(A) <-> CMP + KDO-lipid IV(A) in the cytosol. 3-deoxy-D-manno-octulosonic acid transferase (EC 2.-.-.-), encoded by peg.3768.
- CMP-KDO + KDO-lipid IV(A) <-> CMP + kdo2-lipid iva in the cytosol. 3-deoxy-D-manno-octulosonic acid transferase (EC 2.-.-.-), encoded by peg.3768.
- kdo2-lipid iva + Dodecanoyl-ACP -> Lauroyl-KDO2-lipid IV(A) + ACP in the cytosol. Endotoxin Synthesis (lauroyl transferase) (EC 2.3.1.-), encoded by peg.415.
- Lauroyl-KDO2-lipid IV(A) + Myristoyl-ACP -> kdo2-lipid a + ACP in the cytosol. Endotoxin Synthesis (myristoyl transferase) (EC 2.3.1.-), encoded by peg.1168.
- H2O + UDP-2,3-bis(3-hydroxytetradecanoyl)glucosamine -> UMP + Lipid X in the cytosol. UDP-2,3-bis(3-hydroxytetradecanoyl)glucosamine diphosphatase (EC 3.6.1.-), encoded by peg.2700.
- H2O + Phosphoenolpyruvate + D-Arabinose5-phosphate -> Phosphate + H+ + 3-Deoxy-D-manno-octulosonate8-phosphate in the cytosol. 2-Dehydro-3-deoxy-D-octonate-8-phosphate (EC 4.1.2.16), encoded by peg.1205.
- H2O + 3-Deoxy-D-manno-octulosonate8-phosphate -> Phosphate + H+ + KDO in the cytosol. 3-Deoxy-D-manno-octulosonate-8-phosphate 8-phosphohydrolase (EC 3.1.3.45), encoded by peg.491.
- CTP + KDO -> PPi + CMP-KDO in the cytosol. CTP:3-deoxy-D-manno-octulosonate cytidylyltransferase (EC 2.7.7.38), encoded by peg.2307.
- UDP-N-acetylglucosamine <-> UDP-N-acetyl-D-galactosamine in the cytosol. UDP-N-acetyl-D-glucosamine 4-epimerase (EC 5.1.3.7), encoded by peg.2559.
- D-Arabinose5-phosphate <-> D-Ribulose5-phosphate in the cytosol. D-Arabinose-5-phosphate ketol-isomerase (EC 5.3.1.13), encoded by peg.492.